One subsystem of blankName (saracardoso/Metabolic_Models), a genome-scale metabolic model of Homo sapiens: 25 reactions and 19 genes.

- 1-acylglycerol-VLDL pool + H2O → glycerol + fatty acid-VLDL pool in the cytosol. MAR00010 (EC 3.1.1.23), encoded by MGLL or ABHD12 or ABHD6.
- 0.5 fatty acid-chylomicron pool + 0.5 fatty acid-VLDL pool → fatty acid-uptake pool in the extracellular. MAR00011, no gene assigned. Closed in the default model.
- fatty acid-uptake pool → 0.0001 (10Z)-heptadecenoic acid + 0.0001 (11Z,14Z)-eicosadienoic acid + 0.0001 (11Z,14Z,17Z)-eicosatrienoic acid + 0.0001 (13Z)-eicosenoic acid + 0.0001 (13Z)-octadecenoic acid + 0.0001 (13Z,16Z)-docosadienoic acid + 0.0001 (4Z,7Z,10Z,13Z,16Z)-DPA + 0.0001 (6Z,9Z)-octadecadienoic acid + 0.0001 (6Z,9Z,12Z,15Z,18Z)-TPA + 0.0001 (6Z,9Z,12Z,15Z,18Z,21Z)-THA + 0.0001 (7Z)-octadecenoic acid + 0.0001 (7Z)-tetradecenoic acid + 0.0001 (9E)-tetradecenoic acid + 0.0001 (9Z,12Z,15Z,18Z)-TTA + 0.0001 (9Z,12Z,15Z,18Z,21Z)-TPA + 0.0001 10,13,16,19-docosatetraenoic acid + 0.0001 10,13,16-docosatriynoic acid + 0.0001 12,15,18,21-tetracosatetraenoic acid + 0.0001 13,16,19-docosatrienoic acid + 0.0001 7-palmitoleic acid + 0.0001 8,11-eicosadienoic acid + 0.0001 9-eicosenoic acid + 0.0001 9-heptadecylenic acid + 0.0001 adrenic acid + 0.0082 arachidonate + 0.0001 behenic acid + 0.0001 cerotic acid + 0.0001 cis-cetoleic acid + 0.0001 cis-erucic acid + 0.0001 cis-gondoic acid + 0.0001 cis-vaccenic acid + 0.0041 DHA + 0.002 dihomo-gamma-linolenate + 0.0001 DPA + 0.0001 eicosanoate + 0.0001 elaidate + 0.001 EPA + 0.0001 gamma-linolenate + 0.0001 henicosanoic acid + 0.0001 lauric acid + 0.0001 lignocerate + 0.1535 linoleate + 0.0092 linolenate + 0.0001 margaric acid + 0.0001 mead acid + 0.0338 myristic acid + 0.0001 nervonic acid + 0.0001 nonadecylic acid + 0.3837 oleate + 0.0001 omega-3-arachidonic acid + 0.3015 palmitate + 0.0522 palmitolate + 0.0001 pentadecylic acid + 0.0001 physeteric acid + 0.046 stearate + 0.0001 stearidonic acid + 0.0001 tricosanoic acid + 0.0001 tridecylic acid + 0.0001 ximenic acid in the extracellular. MAR00012, no gene assigned. Closed in the default model.
- HDL → 20 cholesterol + 160 cholesterol-ester pool + HDL remnant in the extracellular. MAR00013 (EC 3.1.1.34), encoded by LPL. Closed in the default model.
- LDL → 680 cholesterol + 1515 cholesterol-ester pool + LDL remnant in the extracellular. MAR00014 (EC 3.1.1.34), encoded by LPL. Closed in the default model.
- 2 bile-PC pool + PC-LD pool + PE-LD pool → phospholipids extracellular pool in the extracellular. MAR00477, no gene assigned. Closed in the default model.
- 4(R)-hydroxy-dodec-(6Z)-enoate + CoA → (2E)-dodecenoyl-CoA + H+ + O2 in the mitochondria. MAR01185, no gene assigned.
- 4(S)-hydroxy-dodec-(6Z)-enoate + CoA → (2E)-dodecenoyl-CoA + H+ + O2 in the mitochondria. MAR01227, no gene assigned.
- HDL remnant → 2 apoA1 + 30 H+ + 90 PC-LD pool + 25 PE-LD pool + 30 PS-LD pool + 75 SM pool in the lysosome. MAR05233, no gene assigned. Closed in the default model.
- 2 apoA1 + 20 cholesterol + 160 cholesterol-ester pool + 30 H+ + 90 PC-LD pool + 25 PE-LD pool + 30 PS-LD pool + 75 SM pool → HDL in the endoplasmic reticulum. MAR05234, no gene assigned. Closed in the default model.
- LDL remnant → 25 2-lysolecithin pool + apoB100 + 110 CDP-diacylglycerol-LD-PI pool + 220 H+ + 425 PC-LD pool + 30 PE-LD pool + 160 SM pool in the lysosome. MAR05238, no gene assigned.
- 25 2-lysolecithin pool + apoB100 + 110 CDP-diacylglycerol-LD-PI pool + 680 cholesterol + 1515 cholesterol-ester pool + 220 H+ + 425 PC-LD pool + 30 PE-LD pool + 160 SM pool → LDL in the endoplasmic reticulum. MAR05239, no gene assigned. Closed in the default model.
- VLDL remnant → 165 2-lysolecithin pool + apoB100 + 7 apoE + 500 cholesterol + 1645 cholesterol-ester pool + H+ + 2165 PC-LD pool + 185 PE-LD pool + PI pool + 755 SM pool in the lysosome. MAR05243, no gene assigned.
- cholesterol-ester pool ⇌ 0.0004 cholesterol-ester-10,13,16,19-docosa + 0.0004 cholesterol-ester-10,13,16-docosa + 0.0004 cholesterol-ester-10-hepta + 0.0004 cholesterol-ester-11,14,17-eico + 0.0004 cholesterol-ester-11,14-eicosa + 0.0004 cholesterol-ester-11-docose + 0.0004 cholesterol-ester-11-eico + 0.0004 cholesterol-ester-12,15,18,21-tetracosa + 0.0004 cholesterol-ester-13,16,19-doco + 0.0004 cholesterol-ester-13,16-docosa + 0.0004 cholesterol-ester-13-docose + 0.0004 cholesterol-ester-13-eicose + 0.0004 cholesterol-ester-13-octade + 0.0004 cholesterol-ester-15-tetra + 0.0278 cholesterol-ester-4,7,10,13,16,19-doco + 0.0038 cholesterol-ester-4,7,10,13,16-docosa + 0.0116 cholesterol-ester-5,8,11,14,17-eico + 0.0004 cholesterol-ester-5,8,11-eico + 0.0004 cholesterol-ester-5-tetra + 0.0004 cholesterol-ester-6,9,12,15,18,21-tetra + 0.0004 cholesterol-ester-6,9,12,15,18-tetraco + 0.0025 cholesterol-ester-6,9,12,15-octa + 0.0004 cholesterol-ester-6,9-octa + 0.0059 cholesterol-ester-7,10,13,16,19-docosa + 0.0014 cholesterol-ester-7,10,13,16-docosa + 0.0004 cholesterol-ester-7-hexa + 0.0004 cholesterol-ester-7-octade + 0.0004 cholesterol-ester-7-tetrade + 0.0115 cholesterol-ester-8,11,14,17-eico + 0.0004 cholesterol-ester-8,11-eico + 0.0004 cholesterol-ester-9,12,15,18,21-tetra + 0.0004 cholesterol-ester-9,12,15,18-tetraco + 0.0004 cholesterol-ester-9-eicose + 0.0004 cholesterol-ester-9-heptade + 0.0004 cholesterol-ester-9-octa + 0.0004 cholesterol-ester-9-tetrade + 0.1083 cholesterol-ester-arach + 0.025 cholesterol-ester-cis-vac + 0.0215 cholesterol-ester-dihomo-gamma + 0.0004 cholesterol-ester-docosa + 0.0004 cholesterol-ester-eico + 0.0029 cholesterol-ester-gamma-lin + 0.0004 cholesterol-ester-heneico + 0.0004 cholesterol-ester-hepta + 0.0004 cholesterol-ester-hexacosa + 0.0004 cholesterol-ester-hexecose + 0.0004 cholesterol-ester-laur + 0.1915 cholesterol-ester-lin + 0.0084 cholesterol-ester-linolen + 0.0133 cholesterol-ester-myrist + 0.0004 cholesterol-ester-nanode + 0.1545 cholesterol-ester-ol + 0.222 cholesterol-ester-palm + 0.0219 cholesterol-ester-palmn + 0.0004 cholesterol-ester-penta + 0.1498 cholesterol-ester-stea + 0.0004 cholesterol-ester-tetraco + 0.0004 cholesterol-ester-trico + 0.0004 cholesterol-ester-tridec in the lysosome. cholesterol-ester pool formation and breakdown, no gene assigned.
- 165 2-lysolecithin pool + apoB100 + 7 apoE + 500 cholesterol + 1645 cholesterol-ester pool + H+ + 2165 PC-LD pool + 185 PE-LD pool + PI pool + 755 SM pool + 10385 TAG-VLDL pool → VLDL in the endoplasmic reticulum. MAR05244, no gene assigned. Closed in the default model.
- chylomicron remnant → 2-lysolecithin pool + apoB48 + apoE + 2 cholesterol + 3 cholesterol-ester pool + 2 H+ + PC-LD pool + PE-LD pool + PI pool + PS-LD pool + SM pool + 90 TAG-chylomicron pool in the lysosome. MAR05247, no gene assigned.
- TAG-extraction → 0.5 TAG-chylomicron pool + 0.5 TAG-VLDL pool in the extracellular. MAR09022, no gene assigned.
- 1-acylglycerol-3P pool ⇌ 0.0004 1-acylglycerol-3P-10,13,16,19-doco + 0.0004 1-acylglycerol-3P-10,13,16-docosa + 0.0004 1-acylglycerol-3P-10-heptade + 0.0004 1-acylglycerol-3P-11,14,17-eico + 0.0004 1-acylglycerol-3P-11,14-eicosa + 0.0004 1-acylglycerol-3P-11-docose + 0.0004 1-acylglycerol-3P-11-eico + 0.0004 1-acylglycerol-3P-12,15,18,21-tetra + 0.0004 1-acylglycerol-3P-13,16,19-doco + 0.0004 1-acylglycerol-3P-13,16-docosa + 0.0004 1-acylglycerol-3P-13-docose + 0.0004 1-acylglycerol-3P-13-eicose + 0.0004 1-acylglycerol-3P-13-octade + 0.0004 1-acylglycerol-3P-15-tetra + 0.0278 1-acylglycerol-3P-4,7,10,13,16,19-doco + 0.0038 1-acylglycerol-3P-4,7,10,13,16-docosa + 0.0116 1-acylglycerol-3P-5,8,11,14,17-eico + 0.0004 1-acylglycerol-3P-5,8,11-eico + 0.0004 1-acylglycerol-3P-5-tetrade + 0.0004 1-acylglycerol-3P-6,9,12,15,18,21-tetra + 0.0004 1-acylglycerol-3P-6,9,12,15,18-tetraco + 0.0025 1-acylglycerol-3P-6,9,12,15-octa + 0.0004 1-acylglycerol-3P-6,9-octa + 0.0059 1-acylglycerol-3P-7,10,13,16,19-docosa + 0.0014 1-acylglycerol-3P-7,10,13,16-docosa + 0.0004 1-acylglycerol-3P-7-hexade + 0.0004 1-acylglycerol-3P-7-octade + 0.0004 1-acylglycerol-3P-7-tetrade + 0.0115 1-acylglycerol-3P-8,11,14,17-eico + 0.0004 1-acylglycerol-3P-8,11-eico + 0.0004 1-acylglycerol-3P-9,12,15,18,21-tetra + 0.0004 1-acylglycerol-3P-9,12,15,18-tetraco + 0.0004 1-acylglycerol-3P-9-eicose + 0.0004 1-acylglycerol-3P-9-heptade + 0.0004 1-acylglycerol-3P-9-octade + 0.0004 1-acylglycerol-3P-9-tetrade + 0.1083 1-acylglycerol-3P-arach + 0.025 1-acylglycerol-3P-cis-vac + 0.0215 1-acylglycerol-3P-dihomo-gamma + 0.0004 1-acylglycerol-3P-docosa + 0.0004 1-acylglycerol-3P-eico + 0.0029 1-acylglycerol-3P-gamma-lin + 0.0004 1-acylglycerol-3P-heneico + 0.0004 1-acylglycerol-3P-heptade + 0.0004 1-acylglycerol-3P-hexacosa + 0.0004 1-acylglycerol-3P-hexecose + 0.0004 1-acylglycerol-3P-laur + 0.1915 1-acylglycerol-3P-lin + 0.0084 1-acylglycerol-3P-linolen + 0.0133 1-acylglycerol-3P-myrist + 0.0004 1-acylglycerol-3P-nanode + 0.1545 1-acylglycerol-3P-ol + 0.222 1-acylglycerol-3P-palm + 0.0219 1-acylglycerol-3P-palmn + 0.0004 1-acylglycerol-3P-pentade + 0.1498 1-acylglycerol-3P-stea + 0.0004 1-acylglycerol-3P-tetraco + 0.0004 1-acylglycerol-3P-trico + 0.0004 1-acylglycerol-3P-tridec in the cytosol. 1-acylglycerol-3-phosphate pool formation and breakdown, no gene assigned.
- 0.0001 1-acylglycerol-3P-10,13,16,19-doco + 0.0001 1-acylglycerol-3P-10,13,16-docosa + 0.0001 1-acylglycerol-3P-10-heptade + 0.0001 1-acylglycerol-3P-11,14,17-eico + 0.0001 1-acylglycerol-3P-11,14-eicosa + 0.0001 1-acylglycerol-3P-11-docose + 0.0001 1-acylglycerol-3P-11-eico + 0.0001 1-acylglycerol-3P-12,15,18,21-tetra + 0.0001 1-acylglycerol-3P-13,16,19-doco + 0.0001 1-acylglycerol-3P-13,16-docosa + 0.0001 1-acylglycerol-3P-13-docose + 0.0001 1-acylglycerol-3P-13-eicose + 0.0001 1-acylglycerol-3P-13-octade + 0.0001 1-acylglycerol-3P-15-tetra + 0.0081 1-acylglycerol-3P-4,7,10,13,16,19-doco + 0.0016 1-acylglycerol-3P-4,7,10,13,16-docosa + 0.0003 1-acylglycerol-3P-5,8,11,14,17-eico + 0.0001 1-acylglycerol-3P-5,8,11-eico + 0.0001 1-acylglycerol-3P-5-tetrade + 0.0001 1-acylglycerol-3P-6,9,12,15,18,21-tetra + 0.0001 1-acylglycerol-3P-6,9,12,15,18-tetraco + 0.0025 1-acylglycerol-3P-6,9,12,15-octa + 0.0001 1-acylglycerol-3P-6,9-octa + 0.0018 1-acylglycerol-3P-7,10,13,16,19-docosa + 0.0032 1-acylglycerol-3P-7,10,13,16-docosa + 0.0229 1-acylglycerol-3P-7-hexade + 0.0001 1-acylglycerol-3P-7-octade + 0.0001 1-acylglycerol-3P-7-tetrade + 0.0001 1-acylglycerol-3P-8,11,14,17-eico + 0.0001 1-acylglycerol-3P-8,11-eico + 0.0001 1-acylglycerol-3P-9,12,15,18,21-tetra + 0.0001 1-acylglycerol-3P-9,12,15,18-tetraco + 0.0001 1-acylglycerol-3P-9-eicose + 0.0001 1-acylglycerol-3P-9-heptade + 0.0001 1-acylglycerol-3P-9-octade + 0.0001 1-acylglycerol-3P-9-tetrade + 0.0521 1-acylglycerol-3P-arach + 0.0217 1-acylglycerol-3P-cis-vac + 0.0023 1-acylglycerol-3P-dihomo-gamma + 0.0001 1-acylglycerol-3P-docosa + 0.0001 1-acylglycerol-3P-eico + 0.003 1-acylglycerol-3P-gamma-lin + 0.0001 1-acylglycerol-3P-heneico + 0.0001 1-acylglycerol-3P-heptade + 0.0001 1-acylglycerol-3P-hexacosa + 0.0001 1-acylglycerol-3P-hexecose + 0.0001 1-acylglycerol-3P-laur + 0.281 1-acylglycerol-3P-lin + 0.0119 1-acylglycerol-3P-linolen + 0.0024 1-acylglycerol-3P-myrist + 0.0001 1-acylglycerol-3P-nanode + 0.4226 1-acylglycerol-3P-ol + 0.12 1-acylglycerol-3P-palm + 0.0001 1-acylglycerol-3P-palmn + 0.0001 1-acylglycerol-3P-pentade + 0.0384 1-acylglycerol-3P-stea + 0.0001 1-acylglycerol-3P-tetraco + 0.0001 1-acylglycerol-3P-trico + 0.0001 1-acylglycerol-3P-tridec → 1-acylglycerol-3P-bile-PC pool in the cytosol. MAR00561, no gene assigned. PMID 3111757.
- acyl-CoA pool → 0.0004 (10Z)-heptadecenoyl-CoA + 0.0004 (11Z)-docosenoyl-CoA + 0.0004 (11Z)-eicosenoyl-CoA + 0.0004 (11Z,14Z)-eicosadienoyl-CoA + 0.0004 (11Z,14Z,17Z)-eicosatrienoyl-CoA + 0.0004 (13Z)-docosenoyl-CoA + 0.0004 (13Z)-eicosenoyl-CoA + 0.0004 (13Z)-octadecenoyl-CoA + 0.0004 (13Z,16Z)-docosadienoyl-CoA + 0.0004 (15Z)-tetracosenoyl-CoA + 0.0038 (4Z,7Z,10Z,13Z,16Z)-docosapentaenoyl-CoA + 0.0278 (4Z,7Z,10Z,13Z,16Z,19Z)-docosahexaenoyl-CoA + 0.0004 (5Z,8Z,11Z)-eicosatrienoyl-CoA + 0.0116 (5Z,8Z,11Z,14Z,17Z)-eicosapentaenoyl-CoA + 0.0004 (6Z,9Z)-octadecadienoyl-CoA + 0.0025 (6Z,9Z,12Z,15Z)-octadecatetraenoyl-CoA + 0.0004 (6Z,9Z,12Z,15Z,18Z)-tetracosapentaenoyl-CoA + 0.0004 (6Z,9Z,12Z,15Z,18Z,21Z)-tetracosahexaenoyl-CoA + 0.0004 (7Z)-octadecenoyl-CoA + 0.0004 (7Z)-tetradecenoyl-CoA + 0.0014 (7Z,10Z,13Z,16Z)-docosatetraenoyl-CoA + 0.0059 (7Z,10Z,13Z,16Z,19Z)-docosapentaenoyl-CoA + 0.0004 (8Z,11Z)-eicosadienoyl-CoA + 0.0115 (8Z,11Z,14Z,17Z)-eicosatetraenoyl-CoA + 0.0004 (9E)-octadecenoyl-CoA + 0.0004 (9E)-tetradecenoyl-CoA + 0.0004 (9Z,12Z,15Z,18Z)-tetracosatetraenoyl-CoA + 0.0004 (9Z,12Z,15Z,18Z,21Z)-tetracosapentaenoyl-CoA + 0.0004 10,13,16,19-docosatetraenoyl-CoA + 0.0004 10,13,16-docosatrienoyl-CoA + 0.0004 12,15,18,21-tetracosatetraenoyl-CoA + 0.0004 13,16,19-docosatrienoyl-CoA + 0.0004 5-tetradecenoyl-CoA + 0.0004 7-hexadecenoyl-CoA + 0.0004 9-eicosenoyl-CoA + 0.0004 9-heptadecenoyl-CoA + 0.1083 arachidonyl-CoA + 0.025 cis-vaccenoyl-CoA + 0.0215 dihomo-gamma-linolenoyl-CoA + 0.0004 docosanoyl-CoA + 0.0004 eicosanoyl-CoA + 0.0029 gamma-linolenoyl-CoA + 0.0004 heneicosanoyl-CoA + 0.0004 heptadecanoyl-CoA + 0.0004 hexacosanoyl-CoA + 0.0004 hexacosenoyl-CoA + 0.0004 lauroyl-CoA + 0.0084 linolenoyl-CoA + 0.1915 linoleoyl-CoA + 0.0133 myristoyl-CoA + 0.0004 nonadecanoyl-CoA + 0.1545 oleoyl-CoA + 0.0219 palmitoleoyl-CoA + 0.222 palmitoyl-CoA + 0.0004 pentadecanoyl-CoA + 0.1498 stearoyl-CoA + 0.0004 tetracosanoyl-CoA + 0.0004 tricosanoyl-CoA + 0.0004 tridecanoyl-CoA in the cytosol. acyl-CoA pool formation and breakdown, no gene assigned. Closed in the default model.
- 0.0001 (10Z)-heptadecenoyl-CoA + 0.0001 (11Z)-docosenoyl-CoA + 0.0001 (11Z)-eicosenoyl-CoA + 0.0001 (11Z,14Z)-eicosadienoyl-CoA + 0.0001 (11Z,14Z,17Z)-eicosatrienoyl-CoA + 0.0001 (13Z)-docosenoyl-CoA + 0.0001 (13Z)-eicosenoyl-CoA + 0.0001 (13Z)-octadecenoyl-CoA + 0.0001 (13Z,16Z)-docosadienoyl-CoA + 0.0001 (15Z)-tetracosenoyl-CoA + 0.0016 (4Z,7Z,10Z,13Z,16Z)-docosapentaenoyl-CoA + 0.0081 (4Z,7Z,10Z,13Z,16Z,19Z)-docosahexaenoyl-CoA + 0.0001 (5Z,8Z,11Z)-eicosatrienoyl-CoA + 0.0003 (5Z,8Z,11Z,14Z,17Z)-eicosapentaenoyl-CoA + 0.0001 (6Z,9Z)-octadecadienoyl-CoA + 0.0025 (6Z,9Z,12Z,15Z)-octadecatetraenoyl-CoA + 0.0001 (6Z,9Z,12Z,15Z,18Z)-tetracosapentaenoyl-CoA + 0.0001 (6Z,9Z,12Z,15Z,18Z,21Z)-tetracosahexaenoyl-CoA + 0.0001 (7Z)-octadecenoyl-CoA + 0.0001 (7Z)-tetradecenoyl-CoA + 0.0032 (7Z,10Z,13Z,16Z)-docosatetraenoyl-CoA + 0.0018 (7Z,10Z,13Z,16Z,19Z)-docosapentaenoyl-CoA + 0.0001 (8Z,11Z)-eicosadienoyl-CoA + 0.0001 (8Z,11Z,14Z,17Z)-eicosatetraenoyl-CoA + 0.0001 (9E)-octadecenoyl-CoA + 0.0001 (9E)-tetradecenoyl-CoA + 0.0001 (9Z,12Z,15Z,18Z)-tetracosatetraenoyl-CoA + 0.0001 (9Z,12Z,15Z,18Z,21Z)-tetracosapentaenoyl-CoA + 0.0001 10,13,16,19-docosatetraenoyl-CoA + 0.0001 10,13,16-docosatrienoyl-CoA + 0.0001 12,15,18,21-tetracosatetraenoyl-CoA + 0.0001 13,16,19-docosatrienoyl-CoA + 0.0001 5-tetradecenoyl-CoA + 0.0229 7-hexadecenoyl-CoA + 0.0001 9-eicosenoyl-CoA + 0.0001 9-heptadecenoyl-CoA + 0.0521 arachidonyl-CoA + 0.0217 cis-vaccenoyl-CoA + 0.0023 dihomo-gamma-linolenoyl-CoA + 0.0001 docosanoyl-CoA + 0.0001 eicosanoyl-CoA + 0.003 gamma-linolenoyl-CoA + 0.0001 heneicosanoyl-CoA + 0.0001 heptadecanoyl-CoA + 0.0001 hexacosanoyl-CoA + 0.0001 hexacosenoyl-CoA + 0.0001 lauroyl-CoA + 0.0119 linolenoyl-CoA + 0.281 linoleoyl-CoA + 0.0024 myristoyl-CoA + 0.0001 nonadecanoyl-CoA + 0.4226 oleoyl-CoA + 0.0001 palmitoleoyl-CoA + 0.12 palmitoyl-CoA + 0.0001 pentadecanoyl-CoA + 0.0384 stearoyl-CoA + 0.0001 tetracosanoyl-CoA + 0.0001 tricosanoyl-CoA + 0.0001 tridecanoyl-CoA → acyl-CoA-bile-PC pool in the cytosol. MAR00553, no gene assigned. PMID 3111757.
- cholesterol-ester pool ⇌ 0.0004 cholesterol-ester-10,13,16,19-docosa + 0.0004 cholesterol-ester-10,13,16-docosa + 0.0004 cholesterol-ester-10-hepta + 0.0004 cholesterol-ester-11,14,17-eico + 0.0004 cholesterol-ester-11,14-eicosa + 0.0004 cholesterol-ester-11-docose + 0.0004 cholesterol-ester-11-eico + 0.0004 cholesterol-ester-12,15,18,21-tetracosa + 0.0004 cholesterol-ester-13,16,19-doco + 0.0004 cholesterol-ester-13,16-docosa + 0.0004 cholesterol-ester-13-docose + 0.0004 cholesterol-ester-13-eicose + 0.0004 cholesterol-ester-13-octade + 0.0004 cholesterol-ester-15-tetra + 0.0278 cholesterol-ester-4,7,10,13,16,19-doco + 0.0038 cholesterol-ester-4,7,10,13,16-docosa + 0.0116 cholesterol-ester-5,8,11,14,17-eico + 0.0004 cholesterol-ester-5,8,11-eico + 0.0004 cholesterol-ester-5-tetra + 0.0004 cholesterol-ester-6,9,12,15,18,21-tetra + 0.0004 cholesterol-ester-6,9,12,15,18-tetraco + 0.0025 cholesterol-ester-6,9,12,15-octa + 0.0004 cholesterol-ester-6,9-octa + 0.0059 cholesterol-ester-7,10,13,16,19-docosa + 0.0014 cholesterol-ester-7,10,13,16-docosa + 0.0004 cholesterol-ester-7-hexa + 0.0004 cholesterol-ester-7-octade + 0.0004 cholesterol-ester-7-tetrade + 0.0115 cholesterol-ester-8,11,14,17-eico + 0.0004 cholesterol-ester-8,11-eico + 0.0004 cholesterol-ester-9,12,15,18,21-tetra + 0.0004 cholesterol-ester-9,12,15,18-tetraco + 0.0004 cholesterol-ester-9-eicose + 0.0004 cholesterol-ester-9-heptade + 0.0004 cholesterol-ester-9-octa + 0.0004 cholesterol-ester-9-tetrade + 0.1083 cholesterol-ester-arach + 0.025 cholesterol-ester-cis-vac + 0.0215 cholesterol-ester-dihomo-gamma + 0.0004 cholesterol-ester-docosa + 0.0004 cholesterol-ester-eico + 0.0029 cholesterol-ester-gamma-lin + 0.0004 cholesterol-ester-heneico + 0.0004 cholesterol-ester-hepta + 0.0004 cholesterol-ester-hexacosa + 0.0004 cholesterol-ester-hexecose + 0.0004 cholesterol-ester-laur + 0.1915 cholesterol-ester-lin + 0.0084 cholesterol-ester-linolen + 0.0133 cholesterol-ester-myrist + 0.0004 cholesterol-ester-nanode + 0.1545 cholesterol-ester-ol + 0.222 cholesterol-ester-palm + 0.0219 cholesterol-ester-palmn + 0.0004 cholesterol-ester-penta + 0.1498 cholesterol-ester-stea + 0.0004 cholesterol-ester-tetraco + 0.0004 cholesterol-ester-trico + 0.0004 cholesterol-ester-tridec in the endoplasmic reticulum. cholesterol-ester pool formation and breakdown, no gene assigned.
- 0.19 1,2-diacylglycerol-LD-TAG pool + 0.0014 1-acyl-PE pool + 0.0024 1-radyl-2-acyl-sn-glycero-3-phosphocholine + 0.0006 2-lysolecithin pool + 0.005 cholesterol + 0.34 cholesterol-ester pool + 0.0008 O-1-alk-1-enyl-2-acyl-sn-glycero-3-phosphoethanolamine + 0.0092 PC-LD pool + 0.0034 PE-LD pool + 0.0016 PI pool + 0.0002 PS-LD pool + 0.0004 SM pool + 0.44 TAG-LD pool + 0.005 fatty acid pool → lipid droplet in the cytosol. MAR00031, encoded by PLIN3 or FITM1 or PLIN2 or PLIN1 or PLIN4 or BSCL2 or CIDEA or FITM2.
- lipid droplet → 0.19 1,2-diacylglycerol-LD-TAG pool + 0.0014 1-acyl-PE pool + 0.0024 1-radyl-2-acyl-sn-glycero-3-phosphocholine + 0.0006 2-lysolecithin pool + 0.005 cholesterol + 0.34 cholesterol-ester pool + 0.0008 O-1-alk-1-enyl-2-acyl-sn-glycero-3-phosphoethanolamine + 0.0092 PC-LD pool + 0.0034 PE-LD pool + 0.0016 PI pool + 0.0002 PS-LD pool + 0.0004 SM pool + 0.44 TAG-LD pool + 0.005 fatty acid pool in the cytosol. MAR00032, encoded by PRKACA or PRKACB or PRKACG or FABP4 or PPP1CA or PPP1CC or PPP1CB.
- fatty acid pool ⇌ 0.0004 (10Z)-heptadecenoic acid + 0.0004 (11Z,14Z)-eicosadienoic acid + 0.0004 (11Z,14Z,17Z)-eicosatrienoic acid + 0.0004 (13Z)-eicosenoic acid + 0.0004 (13Z)-octadecenoic acid + 0.0004 (13Z,16Z)-docosadienoic acid + 0.0038 (4Z,7Z,10Z,13Z,16Z)-DPA + 0.0004 (6Z,9Z)-octadecadienoic acid + 0.0004 (6Z,9Z,12Z,15Z,18Z)-TPA + 0.0004 (6Z,9Z,12Z,15Z,18Z,21Z)-THA + 0.0004 (7Z)-octadecenoic acid + 0.0004 (7Z)-tetradecenoic acid + 0.0004 (9E)-tetradecenoic acid + 0.0004 (9Z,12Z,15Z,18Z)-TTA + 0.0004 (9Z,12Z,15Z,18Z,21Z)-TPA + 0.0004 10,13,16,19-docosatetraenoic acid + 0.0004 10,13,16-docosatriynoic acid + 0.0004 12,15,18,21-tetracosatetraenoic acid + 0.0004 13,16,19-docosatrienoic acid + 0.0004 7-palmitoleic acid + 0.0004 8,11-eicosadienoic acid + 0.0004 9-eicosenoic acid + 0.0004 9-heptadecylenic acid + 0.0014 adrenic acid + 0.1083 arachidonate + 0.0004 behenic acid + 0.0004 cerotic acid + 0.0004 cis-cetoleic acid + 0.0004 cis-erucic acid + 0.0004 cis-gondoic acid + 0.025 cis-vaccenic acid + 0.0278 DHA + 0.0215 dihomo-gamma-linolenate + 0.0059 DPA + 0.0004 eicosanoate + 0.0004 elaidate + 0.0116 EPA + 0.0029 gamma-linolenate + 0.0004 henicosanoic acid + 0.0004 lauric acid + 0.0004 lignocerate + 0.1915 linoleate + 0.0084 linolenate + 0.0004 margaric acid + 0.0004 mead acid + 0.0133 myristic acid + 0.0004 nervonic acid + 0.0004 nonadecylic acid + 0.1545 oleate + 0.0115 omega-3-arachidonic acid + 0.222 palmitate + 0.0219 palmitolate + 0.0004 pentadecylic acid + 0.0004 physeteric acid + 0.1498 stearate + 0.0025 stearidonic acid + 0.0004 tricosanoic acid + 0.0004 tridecylic acid + 0.0004 ximenic acid in the cytosol. Fatty acid pool formation and breakdown, no gene assigned.

Genes: MGLL, ABHD12, ABHD6, LPL, PLIN3, FITM1, PLIN2, PLIN1, PLIN4, BSCL2, CIDEA, FITM2, PRKACA, PRKACB, PRKACG, FABP4, PPP1CA, PPP1CC, PPP1CB

Subsystem: Pool reactions